One subsystem of AGORA2 Acinetobacter haemolyticus CIP 64 3, a genome-scale metabolic model of Acinetobacter haemolyticus CIP 64 3, version 2.01: 5 reactions and 10 genes.

- beta-carotene + O2 => 2 All-trans-Retinal in the cytosol. Beta-Carotene Dioxygenase (EC 1.13.11.63, 1.14.99.36), encoded by F927_RS14425. Rhea 32890; KEGG R00032; MetaNetX MNXR96222.
- NAD+ + All-trans-Retinol <=> H+ + NADH + All-trans-Retinal in the cytosol. Retinol Dehydrogenase (All-Trans) (EC 1.1.1.1, 1.1.1.105), encoded by DS737_RS03760 [WP_004640396.1] or F927_RS06940 or mdh [WP_004638265.1] or F927_RS01840 or F927_RS03940 or F927_RS16540. Rhea 21287; KEGG R02124; MetaNetX MNXR103439.
- All-trans-Retinol <=> 11-cis-retinol in the cytosol. Retinol Isomerase (11-Cis) (EC 5.2.1.7), encoded by WP_005083849.1. MetaNetX MNXR104002.
- Palmitoyl-CoA (n-C16:0CoA) + 11-cis-retinol <=> 11-Cis-Retinyl-Palmitate + CoA in the cytosol. Long-Chain-Alcohol O-Fatty-Acyltransferase (EC 2.3.1.75, 2.3.1.76, 2.3.1.135), encoded by WP_005086747.1 or F927_RS14205. KEGG R08381.
- Acyl coenzyme A + All-trans-Retinol <=> Retinyl Ester + CoA + H+ in the cytosol. Acyl-CoA:retinol O-acyltransferase, encoded by F927_RS14205 or WP_005086747.1.

Genes: F927_RS14425, WP_005086747.1, F927_RS14205, DS737_RS03760, F927_RS06940, mdh, F927_RS01840, F927_RS03940, F927_RS16540, WP_005083849.1

Subsystem: Vitamin A metabolism